Lysine biosynthesis in an organism or community that the file does not name
Subsystem of bin58.mdl (vicru93/Community-scale-metabolic-modelling-in-AD), a genome-scale metabolic model of an organism or community that the file does not name. It holds 11 reactions and 9 genes.
The model file names no subsystems; reactions are grouped by the subsystem or pathway that their identifiers have in BiGG, VMH, KEGG or MetaCyc, so a group may be only a fragment of its pathway.

reaction | equation | compartment | EC | gene rule | PMID
rxn40037_c0: L-aspartate-4-semialdehyde hydro-lyase [adding pyruvate and cyclizing; (2S,4S)-4-hydroxy-2,3,4,5-tetrahydrodipicolinate-forming] | Pyruvate + L-Aspartate4-semialdehyde => H2O + H+ + (2S,4S)-4-Hydroxy-2,3,4,5-tetrahydrodipicolinate | cytosol | 4.3.3.7 | bin58.fa_assembly.RAST.CDS.449_mRNA and bin58.fa_assembly.RAST.CDS.449 | -
rxn03012_c0: rxn03012 | L-2-Amino-6-oxopimelate => H2O + H+ + tetrahydrodipicolinate | cytosol | 3.5.99.- | - | -
rxn03030_c0: Acetyl-CoA:L-2,3,4,5-tetrahydrodipicolinate N2-acetyltransferase | H2O + Acetyl-CoA + tetrahydrodipicolinate => CoA + L-2-Acetamido-6-oxopimelate | cytosol | 2.3.1.89 | - | -
rxn03086_c0: Acetyl-L,L-diaminopimelate aminotransferase | L-2-Acetamido-6-oxopimelate + L-Glutamate => N-acetyl-LL-2,6-diaminopimelate + 2-Oxoglutarate | cytosol | 2.6.1.- | - | -
rxn07441_c0: LL-2,6-diaminoheptanedioate:2-oxoglutarate aminotransferase | 2-Oxoglutarate + LL-2,6-Diaminopimelate => H2O + L-Glutamate + H+ + tetrahydrodipicolinate | cytosol | 2.6.1.83 | bin58.fa_assembly.RAST.CDS.1177 | -
rxn01423_c0: L-2-Aminoadipate:2-oxoglutarate aminotransferase | L-2-Aminoadipate + 2-Oxoglutarate => 2-Oxoadipate + L-Glutamate | cytosol | 2.6.1.39 | - | -
rxn01972_c0: N6-Acetyl-LL-2,6-diaminoheptanedioate amidohydrolase | H2O + N-acetyl-LL-2,6-diaminopimelate => Acetate + LL-2,6-Diaminopimelate | cytosol | 3.5.1.47 | - | -
rxn01974_c0: LL-2,6-Diaminoheptanedioate 2-epimerase | LL-2,6-Diaminopimelate <=> meso-2,6-Diaminopimelate | cytosol | 5.1.1.7 | bin58.fa_assembly.RAST.CDS.1176_mRNA and bin58.fa_assembly.RAST.CDS.1176 | -
rxn00313_c0: meso-2,6-diaminoheptanedioate carboxy-lyase (L-lysine-forming) | H+ + meso-2,6-Diaminopimelate => CO2 + L-Lysine | cytosol | 4.1.1.20 | bin58.fa_assembly.RAST.CDS.1159 and bin58.fa_assembly.RAST.CDS.1159_mRNA and bin58.fa_assembly.RAST.CDS.1175_mRNA and bin58.fa_assembly.RAST.CDS.1175 | -
rxn01663_c0: N6-(L-1,3-Dicarboxypropyl)-L-lysine:NADP+ oxidoreductase | H2O + NADP + Saccharopine => 2-Aminoadipate 6-semialdehyde + NADPH + L-Glutamate + H+ | cytosol | 1.5.1.10 | - | -
rxn02928_c0: 2,3,4,5-Tetrahydrodipicolinate:NAD+ oxidoreductase | NADH + H+ + Dihydrodipicolinate => NAD + tetrahydrodipicolinate | cytosol | 1.3.1.26 | - | -

Genes: bin58.fa_assembly.RAST.CDS.1176_mRNA, bin58.fa_assembly.RAST.CDS.1176, bin58.fa_assembly.RAST.CDS.1159, bin58.fa_assembly.RAST.CDS.1159_mRNA, bin58.fa_assembly.RAST.CDS.1175_mRNA, bin58.fa_assembly.RAST.CDS.1175, bin58.fa_assembly.RAST.CDS.1177, bin58.fa_assembly.RAST.CDS.449_mRNA, bin58.fa_assembly.RAST.CDS.449